One subsystem of SRR9275513.asm1 (Gibbons-Lab/2021_microbiome_course_data), a genome-scale metabolic model of an organism or community that the file does not name: 68 reactions and 2 genes.
The model file names no subsystems; reactions are grouped by the subsystem or pathway that their identifiers have in BiGG, VMH, KEGG or MetaCyc, so a group may be only a fragment of its pathway.

1. 3 hydroxyacyl Coa dehydratase   3R  3 hydroxypentanoyl CoA
   3 Hydroxpypentoyl CoA <-> H2O + Pent-2-enoyl-CoA  (cytosol)

2. R hydroxy acyl CoA thioesterase  C50
   3 Hydroxpypentoyl CoA + H2O -> 3 Hydroxypentanoic acid + CoA + H+  (cytosol)
   Genes: k141_73_10

3. 3R  3 Hydroxyacyl CoANADP oxidoreductase, EC 1.1.1.36
   3-Oxodecanoyl-CoA + H+ + NADPH <-> (R)-Hydroxydecanoyl-CoA + NADP+  (cytosol)
   Genes: k141_51_68

4. R hydroxy acyl CoA thioesterase  C100
   (R)-Hydroxydecanoyl-CoA + H2O -> 3 hydroxydecanoic acid + CoA + H+  (cytosol)
   Genes: k141_73_10

5. R 3 Hydroxyacid Acyl CoA Synthetase  C100
   3 hydroxydecanoic acid + ATP + CoA -> (R)-Hydroxydecanoyl-CoA + AMP + Diphosphate  (cytosol)

6. R  Hydroxyacyl CoANADP oxidoreductase
   3-Oxododecanoyl-CoA + H+ + NADPH <-> (R)-3-Hydroxydodecanoyl-CoA + NADP+  (cytosol)
   Genes: k141_51_68

7. R hydroxy acyl CoA thioesterase  C120
   (R)-3-Hydroxydodecanoyl-CoA + H2O -> 3 Hydroxydodecanoic acid + CoA + H+  (cytosol)
   Genes: k141_73_10

8. R 3 Hydroxyacid Acyl CoA Synthetase  C120
   3 Hydroxydodecanoic acid + ATP + CoA -> (R)-3-Hydroxydodecanoyl-CoA + AMP + Diphosphate  (cytosol)

9. R  Hydroxyacyl CoANADP oxidoreductase
   3 oxo 5Z dodedecenyl CoA + H+ + NADPH <-> (R)-Hydroxydodecanoyl-5-en-CoA + NADP+  (cytosol)
   Genes: k141_51_68

10. R hydroxy acyl CoA thioesterase  C121
   (R)-Hydroxydodecanoyl-5-en-CoA + H2O -> 3 Hydroxydodecanoic 5 en acid + CoA + H+  (cytosol)
   Genes: k141_73_10

11. R 3 Hydroxyacid Acyl CoA Synthetase  C121
   3 Hydroxydodecanoic 5 en acid + ATP + CoA -> (R)-Hydroxydodecanoyl-5-en-CoA + AMP + Diphosphate  (cytosol)

12. R  Hydroxyacyl CoANADP oxidoreductase
   3 oxo 6Z dodedecenyl CoA + H+ + NADPH <-> 3 hydroxy 6Z dodedecenyl CoA + NADP+  (cytosol)
   Genes: k141_51_68

13. R hydroxy acyl CoA thioesterase  C121d6
   3 hydroxy 6Z dodedecenyl CoA + H2O -> 3 Hydroxydodecanoic 6 en acid + CoA + H+  (cytosol)
   Genes: k141_73_10

14. R 3 Hydroxyacid Acyl CoA Synthetase  C121d6
   3 Hydroxydodecanoic 6 en acid + ATP + CoA -> 3 hydroxy 6Z dodedecenyl CoA + AMP + Diphosphate  (cytosol)

15. 3R  3 Hydroxyacyl CoANADP oxidoreductase, EC 1.1.1.36
   3-Oxotetradecanoyl-CoA + H+ + NADPH <-> (R)-3-hydroxytetradecanoyl-coa + NADP+  (cytosol)
   Genes: k141_51_68

16. R hydroxy acyl CoA thioesterase  C140
   (R)-3-hydroxytetradecanoyl-coa + H2O -> 3 Hydroxytetradecanoic acid + CoA + H+  (cytosol)
   Genes: k141_73_10

17. R 3 Hydroxyacid Acyl CoA Synthetase  C140
   3 Hydroxytetradecanoic acid + ATP + CoA -> (R)-3-hydroxytetradecanoyl-coa + AMP + Diphosphate  (cytosol)

18. R  Hydroxyacyl CoANADP oxidoreductase
   3 oxo 5Z tetradecenyl CoA + H+ + NADPH <-> 3 hydroxy 5Z tetradecenyl CoA + NADP+  (cytosol)
   Genes: k141_51_68

19. R hydroxy acyl CoA thioesterase  C141
   3 hydroxy 5Z tetradecenyl CoA + H2O -> 3 hydroxy 5Z tetradecenic acid + CoA + H+  (cytosol)
   Genes: k141_73_10

20. R 3 Hydroxyacid Acyl CoA Synthetase  C141
   3 hydroxy 5Z tetradecenic acid + ATP + CoA -> 3 hydroxy 5Z tetradecenyl CoA + AMP + Diphosphate  (cytosol)

21. R  Hydroxyacyl CoANADP oxidoreductase
   3 oxo 7Z tetradecenyl CoA + H+ + NADPH <-> (R)-3-hydroxy-cis-myristol-7-eoyl-CoA + NADP+  (cytosol)
   Genes: k141_51_68

22. R hydroxy acyl CoA thioesterase  C141
   (R)-3-hydroxy-cis-myristol-7-eoyl-CoA + H2O -> 3 hydroxy cis myristol 7 en + CoA + H+  (cytosol)
   Genes: k141_73_10

23. R 3 Hydroxyacid Acyl CoA Synthetase  C141
   3 hydroxy cis myristol 7 en + ATP + CoA -> (R)-3-hydroxy-cis-myristol-7-eoyl-CoA + AMP + Diphosphate  (cytosol)

24. R  Hydroxyacyl CoANADP oxidoreductase
   3 oxo 5Z 8Z tetradec dienyl CoA + H+ + NADPH <-> 3 hydroxy 5Z 8Z tetradecedienyl CoA + NADP+  (cytosol)
   Genes: k141_51_68

25. R hydroxy acyl CoA thioesterase  C142
   3 hydroxy 5Z 8Z tetradecedienyl CoA + H2O -> 3 hydroxy 5Z 8Z tetradecedienic acid + CoA + H+  (cytosol)
   Genes: k141_73_10

26. R 3 Hydroxyacid Acyl CoA Synthetase  C142
   3 hydroxy 5Z 8Z tetradecedienic acid + ATP + CoA -> 3 hydroxy 5Z 8Z tetradecedienyl CoA + AMP + Diphosphate  (cytosol)

27. 3R  3 Hydroxyacyl CoANADP oxidoreductase, EC 1.1.1.36
   3-Oxohexanoyl-CoA + H+ + NADPH <-> (R)-Hydroxyhexanoyl-CoA + NADP+  (cytosol)
   Genes: k141_51_68

28. R hydroxy acyl CoA thioesterase  C60
   (R)-Hydroxyhexanoyl-CoA + H2O -> 3 hydroxyhexanoic acid + CoA + H+  (cytosol)
   Genes: k141_73_10

29. R 3 Hydroxyacid Acyl CoA Synthetase  C60
   3 hydroxyhexanoic acid + ATP + CoA -> (R)-Hydroxyhexanoyl-CoA + AMP + Diphosphate  (cytosol)

30. 3R  3 Hydroxyacyl CoANADP oxidoreductase
   3 oxoheptanoyl CoA + H+ + NADPH <-> 3 Hydroxyheptanoyl CoA + NADP+  (cytosol)
   Genes: k141_51_68

31. R hydroxy acyl CoA thioesterase  C70
   3 Hydroxyheptanoyl CoA + H2O -> 3 hydroxyheptanoic acid + CoA + H+  (cytosol)
   Genes: k141_73_10

32. R 3 Hydroxyacid Acyl CoA Synthetase  C70
   3 hydroxyheptanoic acid + ATP + CoA -> 3 Hydroxyheptanoyl CoA + AMP + Diphosphate  (cytosol)

33. 3R  3 Hydroxyacyl CoANADP oxidoreductase, EC 1.1.1.36
   3-Oxooctanoyl-CoA + H+ + NADPH <-> (R)-Hydroxyoctanoyl-CoA + NADP+  (cytosol)
   Genes: k141_51_68

34. R hydroxy acyl CoA thioesterase  C80
   (R)-Hydroxyoctanoyl-CoA + H2O -> 3 hydroxyoctanoic acid + CoA + H+  (cytosol)
   Genes: k141_73_10

35. 3R  3 Hydroxyacyl CoANADP oxidoreductase
   3 Oxononanoyl CoA + H+ + NADPH <-> 3 Hydroxynonanoyl CoA + NADP+  (cytosol)
   Genes: k141_51_68

36. R hydroxy acyl CoA thioesterase  C90
   3 Hydroxynonanoyl CoA + H2O -> 3 hydroxynonanoic acid + CoA + H+  (cytosol)
   Genes: k141_73_10

37. R 3 Hydroxyacid Acyl CoA Synthetase  C90
   3 hydroxynonanoic acid + ATP + CoA -> 3 Hydroxynonanoyl CoA + AMP + Diphosphate  (cytosol)

38. R  Hydroxyacyl CoANADP oxidoreductase
   3 Oxophenyldecanoyl CoA + H+ + NADPH <-> 3 Hydroxyphenyldecanoyl CoA + NADP+  (cytosol)
   Genes: k141_51_68

39. R hydroxy phenyl acyl CoA thioesterase  Phenyl C100
   3 Hydroxyphenyldecanoyl CoA + H2O -> 3 Hydroxy 10 phenyldecanoic acid + CoA + H+  (cytosol)
   Genes: k141_73_10

40. R 3 Hydroxyacid Acyl CoA Synthetase  Phenyl C100
   3 Hydroxy 10 phenyldecanoic acid + ATP + CoA -> 3 Hydroxyphenyldecanoyl CoA + AMP + Diphosphate  (cytosol)

41. R  Hydroxyacyl CoANADP oxidoreductase
   3 Oxophenylbutanoyl CoA + H+ + NADPH <-> 3 Hydroxyphenylbutanoyl CoA + NADP+  (cytosol)
   Genes: k141_51_68

42. R hydroxy phenyl acyl CoA thioesterase  Phenyl C40
   3 Hydroxyphenylbutanoyl CoA + H2O -> 3 Hydroxyphenylbutanoic acid + CoA + H+  (cytosol)
   Genes: k141_73_10

43. R 3 Hydroxyacid Acyl CoA Synthetase  Phenyl C40
   3 Hydroxyphenylbutanoic acid + ATP + CoA -> 3 Hydroxyphenylbutanoyl CoA + AMP + Diphosphate  (cytosol)

44. R  Hydroxyacyl CoANADP oxidoreductase
   3 Oxophenylpentanoyl CoA + H+ + NADPH <-> 3 Hydroxyphenylpentanoyl CoA + NADP+  (cytosol)
   Genes: k141_51_68

45. R hydroxy phenyl acyl CoA thioesterase  Phenyl C50
   3 Hydroxyphenylpentanoyl CoA + H2O -> 3 Hydroxy 5 phenylpentanoic acic + CoA + H+  (cytosol)
   Genes: k141_73_10

46. R 3 Hydroxyacid Acyl CoA Synthetase  Phenyl C50
   3 Hydroxy 5 phenylpentanoic acic + ATP + CoA -> 3 Hydroxyphenylpentanoyl CoA + AMP + Diphosphate  (cytosol)

47. R  Hydroxyacyl CoANADP oxidoreductase
   3 Oxophenylhexanoyl CoA + H+ + NADPH <-> 3 Hydroxyphenylhexanoyl CoA + NADP+  (cytosol)
   Genes: k141_51_68

48. R hydroxy phenyl acyl CoA thioesterase  Phenyl C60
   3 Hydroxyphenylhexanoyl CoA + H2O -> 3 Hydroxy 6 phenylhexanoic acid + CoA + H+  (cytosol)
   Genes: k141_73_10

49. R 3 Hydroxyacid Acyl CoA Synthetase  Phenyl C60
   3 Hydroxy 6 phenylhexanoic acid + ATP + CoA -> 3 Hydroxyphenylhexanoyl CoA + AMP + Diphosphate  (cytosol)

50. R  Hydroxyacyl CoANADP oxidoreductase
   3 Oxophenylheptanoyl CoA + H+ + NADPH <-> 3 Hydroxyphenylheptanoyl CoA + NADP+  (cytosol)
   Genes: k141_51_68

51. R hydroxy phenyl acyl CoA thioesterase  Phenyl C70
   3 Hydroxyphenylheptanoyl CoA + H2O -> 3 Hydroxy 7 phenylheptanoic acid + CoA + H+  (cytosol)
   Genes: k141_73_10

52. R 3 Hydroxyacid Acyl CoA Synthetase  Phenyl C70
   3 Hydroxy 7 phenylheptanoic acid + ATP + CoA -> 3 Hydroxyphenylheptanoyl CoA + AMP + Diphosphate  (cytosol)

53. R  Hydroxyacyl CoANADP oxidoreductase
   3 Oxophenyloctanoyl CoA + H+ + NADPH <-> 3 Hydroxyphenyloctanoyl CoA + NADP+  (cytosol)
   Genes: k141_51_68

54. R hydroxy phenyl acyl CoA thioesterase  Phenyl C80
   3 Hydroxyphenyloctanoyl CoA + H2O -> 3 Hydroxy 8 phenyloctanoic acid + CoA + H+  (cytosol)
   Genes: k141_73_10

55. R 3 Hydroxyacid Acyl CoA Synthetase  Phenyl C80
   3 Hydroxy 8 phenyloctanoic acid + ATP + CoA -> 3 Hydroxyphenyloctanoyl CoA + AMP + Diphosphate  (cytosol)

56. R  Hydroxyacyl CoANADP oxidoreductase
   3 Oxophenylnonanoyl CoA + H+ + NADPH <-> 3 Hydroxyphenylnonanoyl CoA + NADP+  (cytosol)
   Genes: k141_51_68

57. R hydroxy phenyl acyl CoA thioesterase  Phenyl C90
   3 Hydroxyphenylnonanoyl CoA + H2O -> 3 Hydroxy 9 phenylnonanoic acid + CoA + H+  (cytosol)
   Genes: k141_73_10

58. R 3 Hydroxyacid Acyl CoA Synthetase  Phenyl C90
   3 Hydroxy 9 phenylnonanoic acid + ATP + CoA -> 3 Hydroxyphenylnonanoyl CoA + AMP + Diphosphate  (cytosol)

59. R  Hydroxyacyl CoANADP oxidoreductase
   3 Oxo 6 acetylthiohexanoyl CoA + H+ + NADPH <-> 3 Hydroxy 6 acetylthiohexanoyl CoA + NADP+  (cytosol)
   Genes: k141_51_68

60. R hydroxy acetylthio acyl CoA thioesterase  Acetylthio C60
   3 Hydroxy 6 acetylthiohexanoyl CoA + H2O -> 3 Hydroxy 6acetylthiohexanoic acid + CoA + H+  (cytosol)
   Genes: k141_73_10

61. R 3 Hydroxyacid Acyl CoA Synthetase  Acetylthio C60
   3 Hydroxy 6acetylthiohexanoic acid + ATP + CoA -> 3 Hydroxy 6 acetylthiohexanoyl CoA + AMP + Diphosphate  (cytosol)

62. R 3 Hydroxyacid Acyl CoA Synthetase  C101
   3 Hydroxy 4Z decenic acid + ATP + CoA -> 3 Hydroxy 4Z decenoyl CoA + AMP + Diphosphate  (cytosol)

63. 3 hydroxyacyl Coa dehydratase   R  3 hydroxy  4Z  decenyl CoA
   3 Hydroxy 4Z decenoyl CoA <-> 2 trans 4 cis decadienoyl CoA + H2O  (cytosol)

64. R hydroxy phenyl acyl CoA thioesterase  C101
   3 Hydroxy 4Z decenoyl CoA + H2O -> 3 Hydroxy 4Z decenic acid + CoA + H+  (cytosol)
   Genes: k141_73_10

65. R 3 Hydroxyacid Acyl CoA Synthetase  C160
   3 Hydroxyhexadecanoic acid + ATP + CoA -> 3 Hydroxyhexadecanoyl CoA + AMP + Diphosphate  (cytosol)

66. R hydroxy acyl CoA thioesterase  C160
   3 Hydroxyhexadecanoyl CoA + H2O -> 3 Hydroxyhexadecanoic acid + CoA + H+  (cytosol)
   Genes: k141_73_10

67. R 3 Hydroxyacid Acyl CoA Synthetase  Acetylthio C40
   3 Hydroxy 4 acetylthiobutanoic acid + ATP + CoA -> 3 Hydroxy 4 acetylthiobutanyl CoA + AMP + Diphosphate  (cytosol)

68. R hydroxy acetylthio acyl CoA thioesterase  Acetylthio C40
   3 Hydroxy 4 acetylthiobutanyl CoA + H2O -> 3 Hydroxy 4 acetylthiobutanoic acid + CoA + H+  (cytosol)
   Genes: k141_73_10

Subsystem: PHAs Metabolism